Pentose phosphate pathway in an organism or community that the file does not name
Subsystem of SRR9219909.asm1 (Gibbons-Lab/2021_microbiome_course_data), a genome-scale metabolic model of an organism or community that the file does not name. It holds 14 reactions and 14 genes.
The model file names no subsystems; reactions are grouped by the subsystem or pathway that their identifiers have in BiGG, VMH, KEGG or MetaCyc, so a group may be only a fragment of its pathway.

reaction | equation | compartment | EC | gene rule | PMID
Sedoheptulose 1,7-bisphosphate D-glyceraldehyde-3-phosphate-lyase | Sedoheptulose 1,7-bisphosphate <=> Dihydroxyacetone phosphate + D-Erythrose 4-phosphate | cytosol | 4.1.2.13 | k141_175_17 | -
Transaldolase | Glyceraldehyde 3-phosphate + Sedoheptulose 7-phosphate <=> D-Erythrose 4-phosphate + D-Fructose 6-phosphate | cytosol | 2.2.1.2 | k141_247_414 | -
Transketolase | D-Erythrose 4-phosphate + D-Xylulose 5-phosphate <=> D-Fructose 6-phosphate + Glyceraldehyde 3-phosphate | cytosol | 2.2.1.1 | k141_247_415 | -
Transketolase | Alpha-D-Ribose 5-phosphate + D-Xylulose 5-phosphate <=> Glyceraldehyde 3-phosphate + Sedoheptulose 7-phosphate | cytosol | 2.2.1.1 | k141_247_415 | -
Glucose 6-phosphate dehydrogenase | D-Glucose 6-phosphate + NADP+ <=> 6-phospho-D-glucono-1,5-lactone + H+ + NADPH | cytosol | 1.1.1.363, 1.1.1.49 | k141_247_190 | -
6-phosphogluconolactonase | 6-phospho-D-glucono-1,5-lactone + H2O => 6-Phospho-D-gluconate + H+ | cytosol | 3.1.1.31 | k141_247_192 or k141_43_28 | -
6-phosphogluconate dehydratase | 6-Phospho-D-gluconate => 2-Dehydro-3-deoxy-D-gluconate 6-phosphate + H2O | cytosol | 4.2.1.12 | k141_247_84 or k141_45_53 | -
2-dehydro-3-deoxy-phosphogluconate aldolase | 2-Dehydro-3-deoxy-D-gluconate 6-phosphate => Glyceraldehyde 3-phosphate + Pyruvate | cytosol | 4.1.2.14, 4.1.2.55 | - | -
Phosphogluconate dehydrogenase | 6-Phospho-D-gluconate + NADP+ => CO2 + NADPH + D-Ribulose 5-phosphate | cytosol | 1.1.1.351, 1.1.1.44 | k141_134_251 or k141_247_187 | -
Ribulose 5-phosphate 3-epimerase | D-Ribulose 5-phosphate <=> D-Xylulose 5-phosphate | cytosol | 5.1.3.1 | k141_247_457 | -
Phosphoketolase (xylulose-5-phosphate utilizing) | Phosphate + D-Xylulose 5-phosphate => Acetyl phosphate + Glyceraldehyde 3-phosphate + H2O | cytosol | - | k141_247_250 | -
Ribose-5-phosphate isomerase | Alpha-D-Ribose 5-phosphate <=> D-Ribulose 5-phosphate | cytosol | 5.3.1.6 | k141_134_83 | -
Glucose 6 phosphate isomerase | D-Glucose 6-phosphate <=> Beta D glucose 6 phosphate | cytosol | 5.1.3.15, 5.3.1.9 | k141_134_215 | -
Beta-D-Glucose-6-phosphate NADP+ 1-oxoreductase | Beta D glucose 6 phosphate + NADP+ => 6-phospho-D-glucono-1,5-lactone + H+ + NADPH | cytosol | 1.1.1.363, 1.1.1.49 | k141_247_190 | -

Genes: k141_247_84, k141_45_53, k141_175_17, k141_247_190, k141_134_215, k141_134_251, k141_247_187, k141_247_192, k141_43_28, k141_247_250, k141_247_457, k141_134_83, k141_247_414, k141_247_415